Reactions with no subsystem in Aeromonas media WS
Subsystem of AGORA2 Aeromonas media WS, a genome-scale metabolic model of Aeromonas media WS, version 2.01. It holds 26 reactions and 19 genes.

- ADP [cytosol] + 4 H+ [periplasm] + phosphate [cytosol] → ATP [cytosol] + H2O [cytosol] + 3 H+ [cytosol]. ATP synthase (four protons for one ATP), periplasmatic, no gene assigned.
- 2 H+ [cytosol] + 0.5 O2 [cytosol] + Ubiquinol-8 [cytosol] → H2O [cytosol] + 2 H+ [periplasm] + Ubiquinone-8 [cytosol]. cytochrome oxidase bd (ubiquinol-8: 2 protons), periplasmatic, no gene assigned.
- 2 Fe2+ + H+ + NAD+ ⇌ 2 Fe3+ + NADH in the cytosol. Fe2 NAD oxidoreductase, encoded by g.239700.CDS.516. MetaNetX MNXR7459.
- 0.0030965 10-Formyltetrahydrofolate + 0.0030965 2-Demethylmenaquinone 8 + 0.0030965 5-Methyltetrahydrofolate + 0.0030965 acyl carrier protein + 0.025011 Peptidoglycan polymer (n subunits) + 0.0030965 Adenosylcobalamin + 0.42793 L-alanine + 0.0030965 S-Adenosyl-L-methionine + 0.2467 L-arginine + 0.20083 L-asparagine + 0.20083 L-aspartate + 40.1102 ATP + 0.0030965 calcium(2+) + 0.0030965 Chloride + 0.010648 cardiolipin (tetraoctadecanoyl, n-C18:0) + 0.010648 cardiolipin (14-methyl-hexadecanoyl, anteiso-C17) + 0.010648 cardiolipin (15-methyl-hexadecanoyl, iso-C17) + 0.0030965 CoA + 0.0030965 Co2+ + 0.025011 core oligosaccharide lipid A + 0.084104 CTP + 0.0030965 Cu2+ + 0.076146 L-cysteine + 0.012504 dATP + 0.019534 dCTP + 0.019534 dGTP + DNA replication + 0.02504 dTDP-L-rhamnose + 0.012504 dTTP + 0.0030965 FAD + 0.0030965 Fe2+ + 0.0030965 Fe3+ + 0.21909 L-glutamine + 0.21909 L-glutamate + 0.50987 Glycine + 0.0030965 Reduced glutathione + 0.13541 GTP + 35.5403 H2O + 0.079264 L-histidine + 0.2418 L-isoleucine + 0.0030965 potassium + 0.02504 KDO(2)-lipid IV(A) with laurate + 0.37539 L-leucine + 0.28544 L-lysine + 0.1278 L-methionine + 0.0030965 magnesium + 0.0030965 Mn2+ + 0.0030965 Menaquinone 8 + 0.0030965 NAD+ + 0.0030965 NADP+ + 0.010648 phosphatidylethanolamine (dioctadecanoyl, n-C18:0) + 0.010648 Phosphatidylethanolamine (14-methyl-hexadecanoyl, anteiso-C17) + 0.010648 Phosphatidylethanolamine (15-methyl-hexadecanoyl, iso-C17) + 0.010648 Phosphatidylglycerol (dioctadecanoyl, n-C18:0) + 0.010648 Phosphatidylglycerol (14-methyl-hexadecanoyl, anteiso-C17) + 0.010648 Phosphatidylglycerol (15-methyl-hexadecanoyl, iso-C17) + 0.15452 L-phenylalanine + 0.0030965 Protoheme + 0.18435 L-proline + Protein biosynthesis + 0.0030965 Putrescine + 0.0030965 Pyridoxal 5-phosphate + 0.0030965 Ubiquinone-8 + 0.0030965 Riboflavin + RNA transcription + 0.17946 L-serine + 0.0030965 Siroheme + 0.0030965 sulfate + 0.0030965 Spermidine + 0.0030965 5,6,7,8-Tetrahydrofolate + 0.0030965 Thiamine diphosphate + 0.21107 L-threonine + 0.047202 L-tryptophan + 0.12068 L-tyrosine + 0.025011 Undecaprenyl diphosphate + 0.090832 UTP + 0.35223 L-valine + 0.0030965 Zinc → 0.025011 Peptidoglycan polymer (n-1 subunits) + 40 ADP + 0.0030965 apoprotein + Produced biomass + 0.0030965 Cobinamide + 0.0030965 5,6-Dimethylbenzimidazole + 40 H+ + 39.9969 phosphate + 0.48459 Diphosphate in the cytosol. biomass440, no gene assigned.
- H+ + NADH + Riboflavin → NAD+ + Reduced riboflavin in the cytosol. flavin reductase (NAD) (EC 1.5.1.36, 1.5.1.41), encoded by g.239700.CDS.4100. MetaNetX MNXR82867.
- Reduced ferredoxin + NADP+ → Oxidized ferredoxin + H+ + NADPH in the cytosol. frdo (EC 1.18.1.2), encoded by g.239700.CDS.1767.
- Hydrogen [cytosol] + 2 H+ [cytosol] + Ubiquinone-8 [cytosol] → 2 H+ [periplasm] + Ubiquinol-8 [cytosol]. hydrogenase (ubiquinone-8: 2 protons), periplasmatic, no gene assigned.
- H+ + NADH + Ubiquinone-8 → NAD+ + Ubiquinol-8 in the cytosol. NADH dehydrogenase (ubiquinone-8 ) (EC 1.6.5.3), encoded by g.239700.CDS.2780 or g.239700.CDS.4120. MetaNetX MNXR83430.
- 4.5 H+ [cytosol] + NADH [cytosol] + Ubiquinone-8 [cytosol] → 3.5 H+ [periplasm] + NAD+ [cytosol] + Ubiquinol-8 [cytosol]. NADH dehydrogenase (ubiquinone-8 & 3.5 protons), periplasmatic, no gene assigned.
- Nitrate [periplasm] + Ubiquinol-8 [cytosol] → H2O [periplasm] + Nitrite [periplasm] + Ubiquinone-8 [cytosol]. Respiratory nitrate reductase, periplasmic (Ubiquinol), periplasmatic, no gene assigned.
- 2 H+ [periplasm] + 3 Menaquinol 8 [cytosol] + Nitrite [periplasm] → 2 H2O [periplasm] + 3 Menaquinone 8 [cytosol] + Ammonium [periplasm]. Ammonia-forming cytochrome c nitrite reductase, periplasmic (Menaquinol), periplasmatic, no gene assigned.
- Hydrogen [cytosol] + 2 H+ [cytosol] + Menaquinone 8 [cytosol] → 2 H+ [periplasm] + Menaquinol 8 [cytosol]. Hydrogenase (menaquinone8: 2 protons), periplasmatic, no gene assigned.
- 4 H+ [cytosol] + Menaquinol 8 [cytosol] + 0.5 O2 [cytosol] → H2O [cytosol] + 4 H+ [periplasm] + Menaquinone 8 [cytosol]. Cytochrome oxidase, proton pump (Menaquinol), periplasmatic, no gene assigned.
- H+ + Menaquinone 8 + NADH → Menaquinol 8 + NAD+ in the cytosol. NADH dehydrogenase (menaquinone-8 & 0 protons) (EC 1.6.5.3), encoded by g.239700.CDS.4120 or g.239700.CDS.2780. MetaNetX MNXR83428.
- 2 H+ [cytosol] + Menaquinol 8 [cytosol] + 0.5 O2 [cytosol] → H2O [cytosol] + 2 H+ [periplasm] + Menaquinone 8 [cytosol]. cytochrome oxidase bd (menaquinol-8: 2 protons), periplasmatic, no gene assigned.
- Menaquinol 8 [cytosol] + Nitrate [periplasm] → H2O [periplasm] + Menaquinone 8 [cytosol] + Nitrite [periplasm]. Respiratory nitrate reductase, periplasmic (Menaquinol), periplasmatic, no gene assigned.
- 2 H+ [periplasm] + Nitrite [periplasm] + 3 Ubiquinol-8 [cytosol] → 2 H2O [periplasm] + Ammonium [periplasm] + 3 Ubiquinone-8 [cytosol]. Ammonia-forming cytochrome c nitrite reductase, periplasmic (Ubiquinol), periplasmatic, no gene assigned.
- H+ [periplasm] + Menaquinol 8 [cytosol] + Trimethylamine N-oxide [periplasm] → H2O [periplasm] + Menaquinone 8 [cytosol] + trimethylamine [periplasm]. Trimethylamine N-oxide reductase menaquinol 8 (extracellular) irreversible, periplasmatic, no gene assigned.
- 2-Demethylmenaquinol 8 [cytosol] + H+ [periplasm] + Trimethylamine N-oxide [periplasm] ⇌ 2-Demethylmenaquinone 8 [cytosol] + H2O [periplasm] + trimethylamine [periplasm]. Trimethylamine N-oxide reductase demethylmenaquinol 8 (extracellular), periplasmatic, no gene assigned.
- 2-Demethylmenaquinone 8 + Hydrogen → 2-Demethylmenaquinol 8 in the cytosol. Hydrogenase (Demethylmenaquinone-8: 2 protons) (EC 1.12.99.6), encoded by g.239700.CDS.3008 and g.239700.CDS.3164. MetaNetX MNXR69268.
- 2-Demethylmenaquinone 8 + H+ + NADH → 2-Demethylmenaquinol 8 + NAD+ in the cytosol. NADH dehydrogenase (demethylmenaquinone-8 & 0 protons) (EC 1.6.5.3), encoded by g.239700.CDS.4120 or g.239700.CDS.2780. MetaNetX MNXR26765.
- 2 Ferrocytochrome C + 2 H+ + 0.5 O2 → 2 Ferricytochrome c + H2O in the cytosol. cytochrome-c oxidase (2 protons) (EC 1.9.3.1), encoded by g.239700.CDS.361 or g.239700.CDS.430 or g.239700.CDS.482 or g.239700.CDS.790 or g.239700.CDS.198 or g.239700.CDS.510 or g.239700.CDS.828. MetaNetX MNXR68605.
- 6 Ferricytochrome c + 2 H2O + Ammonium ⇌ 6 Ferrocytochrome C + 8 H+ + Nitrite in the cytosol. Cytochrome c nitrite reductase (EC 1.7.2.2), encoded by g.239700.CDS.440. MetaNetX MNXR93873.
- 2 Ferrocytochrome C [cytosol] + 6 H+ [cytosol] + 0.5 O2 [cytosol] → 2 Ferricytochrome c [cytosol] + H2O [cytosol] + 4 H+ [periplasm]. cytochrome-c oxidase (H+/e- = 2), periplasmatic, no gene assigned.
- 5 H+ + 3 NADH + Nitrite → 2 H2O + 3 NAD+ + Ammonium in the cytosol. nitrite Reductase (NADH) (EC 1.7.1.15), encoded by 1208104.3.1006_49.peg or 1208104.3.1007_52.peg or 1208104.3.2037_49.peg or 1208104.3.2038_52.peg. MetaNetX MNXR83471.
- 5 H+ + 3 NADPH + Nitrite → 2 H2O + 3 NADP+ + Ammonium in the cytosol. Nitrite reductase (NADP) (EC 1.7.1.4), encoded by 1208104.3.1006_49.peg or 1208104.3.1007_52.peg or 1208104.3.2037_49.peg or 1208104.3.2038_52.peg. MetaNetX MNXR83472.

Genes: g.239700.CDS.361, g.239700.CDS.430, g.239700.CDS.482, g.239700.CDS.790, g.239700.CDS.198, g.239700.CDS.510, g.239700.CDS.828, g.239700.CDS.516, g.239700.CDS.4100, g.239700.CDS.1767, g.239700.CDS.3008, g.239700.CDS.3164, g.239700.CDS.4120, g.239700.CDS.2780, 1208104.3.1006_49.peg, 1208104.3.1007_52.peg, 1208104.3.2037_49.peg, 1208104.3.2038_52.peg, g.239700.CDS.440